Metabolic pathways - Bradyrhizobium brasilense 5G1B (part 9 of 10)
KEGG pathway baut01100
Organism: Bradyrhizobium brasilense 5G1B (Prokaryotes > Bacteria > Alphaproteobacteria > Bradyrhizobium)
Derived from the reference map by orthology, which does not show that the pathway is active here.

Further reactions:
* Pimeloyl-CoA <=> 6-Carboxyhex-2-enoyl-CoA. Pimeloyl-CoA + NAD+ <=> 6-Carboxyhex-2-enoyl-CoA + NADH + H+ (R05311, EC 1.3.1.62). Catalysed by pimeloyl-CoA dehydrogenase large subunit: pimC (QA635_39260); pimeloyl-CoA dehydrogenase small subunit: pimD (QA635_39255).
* 3-Hydroxypimeloyl-CoA <=> 3-Oxopimeloyl-CoA. 3-Hydroxypimeloyl-CoA + NAD+ <=> 3-Oxopimeloyl-CoA + NADH + H+ (R05305, EC 1.1.1.35). Catalysed by 3-hydroxyacyl-CoA dehydrogenase / enoyl-CoA hydratase / 3-hydroxybutyryl-CoA epimerase: QA635_10230, QA635_38565; 3-hydroxyacyl-CoA dehydrogenase: QA635_39275.
* 3-Oxopimeloyl-CoA <=> Glutaryl-CoA. 3-Oxopimeloyl-CoA + CoA <=> Glutaryl-CoA + Acetyl-CoA (R05586, EC 2.3.1.16). Catalysed by acetyl-CoA acyltransferase: QA635_07070, QA635_11030, QA635_33560, QA635_39265, QA635_39595.
* Biotin <=> Biotinyl-5'-AMP. ATP + Biotin <=> Diphosphate + Biotinyl-5'-AMP (R01074, EC 6.3.4.15). Catalysed by BirA family transcriptional regulator, biotin operon repressor / biotin---[acetyl-CoA-carboxylase] ligase: QA635_21010.
* Biotinyl-5'-AMP <=> Holo-[carboxylase]. Biotinyl-5'-AMP + Apo-[carboxylase] <=> AMP + Holo-[carboxylase] (R05145, EC 6.3.4.15). Catalysed by BirA family transcriptional regulator, biotin operon repressor / biotin---[acetyl-CoA-carboxylase] ligase: QA635_21010.
* (S)-Allantoin <=> (R)(-)-Allantoin (R03925, EC 5.1.99.3). Catalysed by allantoin racemase: QA635_19660, QA635_40190.
* Allantoate <=> (S)-Ureidoglycine. Allantoate + H2O <=> (S)-Ureidoglycine + Ammonia + CO2 (R02423, EC 3.5.3.9). Catalysed by allantoate deiminase: QA635_30060.
* Urea <=> Urea-1-carboxylate. ATP + Urea + HCO3- <=> ADP + Orthophosphate + Urea-1-carboxylate (R00774, EC 6.3.4.6). Catalysed by urea/guanidine carboxylase: uca (QA635_36830).
* Urea-1-carboxylate <=> CO2. Urea-1-carboxylate + H2O <=> 2 CO2 + 2 Ammonia (R00005, EC 3.5.1.54). Catalysed by allophanate hydrolase: atzF (QA635_04725).
* Urea <=> HCO3-. Urea + 2 H2O <=> HCO3- + 2 Ammonia (R13420, EC 3.5.1.5). Catalysed by urease subunit alpha: ureC (QA635_38135); urease subunit beta: QA635_38145; urease subunit gamma: QA635_38150.
* HCO3- <=> CO2. HCO3- + H+ <=> CO2 + H2O (R10092, EC 4.2.1.1). Catalysed by carbonic anhydrase: QA635_01515, QA635_01925, QA635_16210, QA635_31970; carbonic anhydrase: QA635_17550.
* alpha-Maltose 1-phosphate <=> Amylose. alpha-Maltose 1-phosphate + Amylose(n) <=> Orthophosphate + Amylose(n+2) (R09994, EC 2.4.99.16). Catalysed by starch synthase (maltosyl-transferring): QA635_12650.
* Starch <=> Dextrin. Starch <=> Dextrin + Maltose (R02112, EC 3.2.1.1). Catalysed by maltose alpha-D-glucosyltransferase / alpha-amylase: treS (QA635_12645), QA635_41210.
* Maltodextrin <=> Maltose. Maltodextrin + H2O <=> Maltose (R11262, EC 3.2.1.1). Catalysed by maltose alpha-D-glucosyltransferase / alpha-amylase: treS, QA635_41210.
* Maltose <=> D-Glucose. Maltose + H2O <=> 2 D-Glucose (R00028, EC 3.2.1.20). Catalysed by alpha-glucosidase: QA635_41215.
* Maltose <=> alpha,alpha-Trehalose (R01557, EC 5.4.99.16). Catalysed by maltose alpha-D-glucosyltransferase / alpha-amylase: treS, QA635_41210.
* Maltose <=> D-Glucose. Amylose + n D-Glucose <=> n Maltose (R05196, EC 2.4.1.25). Catalysed by 4-alpha-glucanotransferase: malQ.
* 4a-Hydroxytetrahydrobiopterin <=> Dihydrobiopterin. 4a-Hydroxytetrahydrobiopterin <=> Dihydrobiopterin + H2O (R04734, EC 4.2.1.96). Catalysed by 4a-hydroxytetrahydrobiopterin dehydratase: QA635_01710.
* Tetrahydrobiopterin <=> 7,8-Dihydrobiopterin. Tetrahydrobiopterin + NADP+ <=> 7,8-Dihydrobiopterin + NADPH + H+ (R11765, EC 1.5.1.3). Catalysed by dihydrofolate reductase: QA635_13820.
* Naringenin <=> Naringenin 7-O-beta-D-glucoside. Naringenin 7-O-beta-D-glucoside + H2O <=> Naringenin + beta-D-Glucose (R13081, EC 3.2.1.21). Catalysed by beta-glucosidase: QA635_11345.
* Tyramine <=> 4-Hydroxyphenylacetaldehyde. Tyramine + H2O + Oxygen <=> 4-Hydroxyphenylacetaldehyde + Ammonia + Hydrogen peroxide (R02382, EC 1.4.3.21, 1.4.3.4). Catalysed by monoamine oxidase: QA635_01620, QA635_31075; primary-amine oxidase: QA635_26725.
* 1,3-Diaminopropane <=> 3-Aminopropanal. 1,3-Diaminopropane + Oxygen + H2O <=> 3-Aminopropanal + Ammonia + Hydrogen peroxide (R03139, EC 1.4.3.21). Catalysed by primary-amine oxidase: QA635_26725.
* Ectoine <=> 5-Hydroxyectoine. Ectoine + 2-Oxoglutarate + Oxygen <=> 5-Hydroxyectoine + Succinate + CO2 (R08050, EC 1.14.11.55). Catalysed by ectoine hydroxylase: thpD (QA635_05215).
* (S)-4-Hydroxymandelonitrile <=> Dhurrin. Dhurrin + H2O <=> (S)-4-Hydroxymandelonitrile + beta-D-Glucose (R10035, EC 3.2.1.21). Catalysed by beta-glucosidase: QA635_11345.
* Galactosylceramide <=> Sulfatide. Sulfatide + H2O <=> Galactosylceramide + Sulfate (R04856, EC 3.1.6.1). Catalysed by arylsulfatase: QA635_05305, QA635_08630, QA635_08635, QA635_12035, QA635_12075, QA635_16080.
* Reduced FMN <=> Dimethylbenzimidazole. Reduced FMN + Oxygen <=> Dimethylbenzimidazole + D-Erythrose 4-phosphate + H2O (R09083, EC 1.13.11.79). Catalysed by 5,6-dimethylbenzimidazole synthase: bluB (QA635_27100).
* 2-Hydroxyhepta-2,4-dienedioate <=> 2,4-Dihydroxyhept-2-enedioate. 2-Hydroxyhepta-2,4-dienedioate + H2O <=> 2,4-Dihydroxyhept-2-enedioate (R06897, EC 4.2.1.-). Catalysed by 2-oxo-hept-3-ene-1,7-dioate hydratase: hpaH (QA635_28650).
* 2-Oxohept-3-enedioate <=> 2,4-Dihydroxyhept-2-enedioate. 2-Oxohept-3-enedioate + H2O <=> 2,4-Dihydroxyhept-2-enedioate (R04132, EC 4.2.1.-). Catalysed by 2-oxo-hept-3-ene-1,7-dioate hydratase: hpaH.
* Formaldehyde <=> S-(Hydroxymethyl)glutathione. Glutathione + Formaldehyde <=> S-(Hydroxymethyl)glutathione (R06982, EC 4.4.1.22). Catalysed by S-(hydroxymethyl)glutathione synthase: gfa (QA635_14770).
* S-(Hydroxymethyl)glutathione <=> S-Formylglutathione. S-(Hydroxymethyl)glutathione + NAD+ <=> S-Formylglutathione + NADH + H+ (R06983, EC 1.1.1.284). Catalysed by S-(hydroxymethyl)glutathione dehydrogenase / alcohol dehydrogenase: QA635_14765, QA635_27395, QA635_39630.
* S-Formylglutathione <=> Formate. S-Formylglutathione + H2O <=> Formate + Glutathione (R00527, EC 3.1.2.12). Catalysed by S-formylglutathione hydrolase: fghA (QA635_14730).
* D-Galacturonate <=> D-Galactaro-1,5-lactone. D-Galacturonate + NAD+ <=> D-Galactaro-1,5-lactone + NADH + H+ (R10841, EC 1.1.1.203). Catalysed by uronate dehydrogenase: QA635_29345.
* Acetone <=> Methyl acetate. Acetone + NADPH + H+ + Oxygen <=> Methyl acetate + NADP+ + H2O (R10704, EC 1.14.13.226). Catalysed by acetone monooxygenase (methyl acetate-forming): QA635_02420.
* Methyl acetate <=> Acetate. Methyl acetate + H2O <=> Acetate + Methanol (R10705, EC 3.1.1.114). Catalysed by methyl acetate hydrolase: QA635_00130, QA635_02425.
* Molybdoenzyme molybdenum cofactor <=> Guanylyl molybdenum cofactor. Molybdoenzyme molybdenum cofactor + GTP <=> Guanylyl molybdenum cofactor + Diphosphate (R11581, EC 2.7.7.77). Catalysed by molybdenum cofactor guanylyltransferase: mobA (QA635_14120).
* Dopamine <=> 3,4-Dihydroxyphenylacetaldehyde. Dopamine + H2O + Oxygen <=> 3,4-Dihydroxyphenylacetaldehyde + Ammonia + Hydrogen peroxide (R04300, EC 1.4.3.21, 1.4.3.4). Catalysed by monoamine oxidase: QA635_01620, QA635_31075; primary-amine oxidase: QA635_26725.
* 3-Methoxytyramine <=> 3-Methoxy-4-hydroxyphenylacetaldehyde. 3-Methoxytyramine + H2O + Oxygen <=> 3-Methoxy-4-hydroxyphenylacetaldehyde + Hydrogen peroxide + Ammonia (R04890, EC 1.4.3.4). Catalysed by monoamine oxidase: QA635_01620, QA635_31075.
* 5-Oxoproline <=> L-Glutamate. ATP + 5-Oxoproline + 2 H2O <=> ADP + Orthophosphate + L-Glutamate (R00251, EC 3.5.2.9). Catalysed by 5-oxoprolinase (ATP-hydrolysing) subunit A: QA635_22320, pxpA (QA635_26395).
* Propanoate <=> Propanoyl-CoA. ATP + Propanoate + CoA <=> AMP + Diphosphate + Propanoyl-CoA (R00925, EC 6.2.1.1, 6.2.1.17). Catalysed by acetyl-CoA synthetase: acs, QA635_25230, QA635_34040, QA635_35620; propionyl-CoA synthetase: QA635_37700.
* Propanoate <=> Propanoyl phosphate. ATP + Propanoate <=> ADP + Propanoyl phosphate (R01353, EC 2.7.2.1). Catalysed by acetate kinase: QA635_21900.
* D-Tagatose 6-phosphate <=> D-Tagatose 1,6-bisphosphate. D-Tagatose 6-phosphate + ATP <=> D-Tagatose 1,6-bisphosphate + ADP (R03236, EC 2.7.1.11). Catalysed by ATP-dependent phosphofructokinase / diphosphate-dependent phosphofructokinase: QA635_29995.
* D-Tagatose 1,6-bisphosphate <=> D-Glyceraldehyde 3-phosphate. D-Tagatose 1,6-bisphosphate <=> Glycerone phosphate + D-Glyceraldehyde 3-phosphate (R01069, EC 4.1.2.40). Catalysed by tagatose 1,6-diphosphate aldolase: QA635_12315.
* myo-Inositol 4-phosphate <=> myo-Inositol. myo-Inositol 4-phosphate + H2O <=> myo-Inositol + Orthophosphate (R01186, EC 3.1.3.25). Catalysed by myo-inositol-1(or 4)-monophosphatase: QA635_36075, QA635_37410.
* Glycerone <=> Glycerone phosphate. Phosphoenolpyruvate + Glycerone <=> Pyruvate + Glycerone phosphate (R01012, EC 2.7.1.121). Catalysed by phosphoenolpyruvate---glycerone phosphotransferase subunit DhaK: dhaK (QA635_12430); phosphoenolpyruvate---glycerone phosphotransferase subunit DhaL: dhaL (QA635_12405).
* Agmatine <=> N-Carbamoylputrescine. Agmatine + H2O <=> N-Carbamoylputrescine + Ammonia (R01416, EC 3.5.3.12). Catalysed by agmatine deiminase: QA635_16990.
* 4-Aminobutyraldehyde <=> 4-Aminobutanoate. 4-Aminobutyraldehyde + NADP+ + H2O <=> 4-Aminobutanoate + NADPH + H+ (R01986, EC 1.2.1.3). Catalysed by aldehyde dehydrogenase (NAD+): QA635_07720, QA635_29355, QA635_29425, QA635_31410, QA635_36595.
* 4-Aminobutyraldehyde <=> 4-Aminobutanoate. 4-Aminobutyraldehyde + NAD+ + H2O <=> 4-Aminobutanoate + NADH + H+ (R02549, EC 1.2.1.3). Catalysed by aldehyde dehydrogenase (NAD+): QA635_07720, QA635_29355, QA635_29425, QA635_31410, QA635_36595.
* N-Methylputrescine <=> 1-Methylpyrrolinium. N-Methylputrescine + Oxygen + H+ <=> 1-Methylpyrrolinium + Hydrogen peroxide + Ammonia (R04027, EC 1.4.3.21). Catalysed by primary-amine oxidase: QA635_26725.
* Putrescine <=> 4-Aminobutyraldehyde. Putrescine + Pyruvate <=> 4-Aminobutyraldehyde + L-Alanine (R08714, EC 2.6.1.113). Catalysed by putrescine---pyruvate transaminase: QA635_26715.
* L-Noradrenaline <=> 3,4-Dihydroxymandelaldehyde. L-Noradrenaline + H2O + Oxygen <=> 3,4-Dihydroxymandelaldehyde + Ammonia + Hydrogen peroxide (R02532, EC 1.4.3.4). Catalysed by monoamine oxidase: QA635_01620, QA635_31075.
* 3,4-Dihydroxymandelaldehyde <=> L-Adrenaline. L-Adrenaline + H2O + Oxygen <=> 3,4-Dihydroxymandelaldehyde + Methylamine + Hydrogen peroxide (R02919, EC 1.4.3.4). Catalysed by monoamine oxidase: QA635_01620, QA635_31075.
* L-Metanephrine <=> 3-Methoxy-4-hydroxyphenylglycolaldehyde. L-Metanephrine + H2O + Oxygen <=> 3-Methoxy-4-hydroxyphenylglycolaldehyde + Hydrogen peroxide + Methylamine (R04894, EC 1.4.3.4). Catalysed by monoamine oxidase: QA635_01620, QA635_31075.
* 3,4-Dihydroxymandelaldehyde <=> 3,4-Dihydroxyphenylethyleneglycol. 3,4-Dihydroxyphenylethyleneglycol + NAD+ <=> 3,4-Dihydroxymandelaldehyde + NADH + H+ (R04880, EC 1.1.1.1). Catalysed by alcohol dehydrogenase: QA635_01995, QA635_29500; S-(hydroxymethyl)glutathione dehydrogenase / alcohol dehydrogenase: QA635_14765, QA635_27395, QA635_39630; alcohol dehydrogenase, propanol-preferring: QA635_29500, QA635_24385, QA635_30535.
* L-Normetanephrine <=> 3-Methoxy-4-hydroxyphenylglycolaldehyde. L-Normetanephrine + H2O + Oxygen <=> 3-Methoxy-4-hydroxyphenylglycolaldehyde + Ammonia + Hydrogen peroxide (R04893, EC 1.4.3.4). Catalysed by monoamine oxidase: QA635_01620, QA635_31075.
* Creatinine <=> Creatine. Creatinine + H2O <=> Creatine (R01884, EC 3.5.2.10). Catalysed by creatinine amidohydrolase: QA635_07690, QA635_39990.
* Creatinine <=> N-Methylhydantoin. Creatinine + H2O <=> N-Methylhydantoin + Ammonia (R02922, EC 3.5.4.21). Catalysed by cytosine/creatinine deaminase: QA635_29870.
* N-Methylhydantoin <=> N-Carbamoylsarcosine. ATP + N-Methylhydantoin + 2 H2O <=> ADP + Orthophosphate + N-Carbamoylsarcosine (R03187, EC 3.5.2.14). Catalysed by N-methylhydantoinase A: QA635_26430, QA635_29885, QA635_33010; N-methylhydantoinase B: QA635_26435, QA635_29890, QA635_33005.
* L-Glutamate 5-semialdehyde <=> L-Glutamate. L-Glutamate 5-semialdehyde + NAD+ + H2O <=> L-Glutamate + NADH + H+ (R00245, EC 1.2.1.88). Catalysed by RHH-type transcriptional regulator, proline utilization regulon repressor / proline dehydrogenase / delta 1-pyrroline-5-carboxylate dehydrogenase: putA.
* 3'-Phosphoadenylyl sulfate <=> Adenylyl sulfate. 3'-Phosphoadenylyl sulfate + H2O <=> Adenylyl sulfate + Orthophosphate (R00508, EC 3.1.3.7). Catalysed by 3'(2'), 5'-bisphosphate nucleotidase: cysQ (QA635_11750).
* Galactitol <=> D-Tagatose. Galactitol + NAD+ <=> D-Tagatose + NADH + H+ (R02928, EC 1.1.1.16). Catalysed by galactitol 2-dehydrogenase / sorbitol dehydrogenase: QA635_11210.
* D-Galactose <=> D-Galactono-1,4-lactone. D-Galactose + NAD+ <=> D-Galactono-1,4-lactone + NADH + H+ (R01094, EC 1.1.1.48). Catalysed by D-galactose 1-dehydrogenase: QA635_09975.
* D-Galactose <=> D-Galactono-1,4-lactone. D-Galactose + NADP+ <=> D-Galactono-1,4-lactone + NADPH + H+ (R01097, EC 1.1.1.48). Catalysed by D-galactose 1-dehydrogenase: QA635_09975.
* UDP-L-arabinose <=> UDP-L-arabinofuranose (R09009, EC 5.4.99.9). Catalysed by UDP-galactopyranose mutase: glf.
* sn-Glycerol 3-phosphate <=> Glycerone phosphate. sn-Glycerol 3-phosphate + NAD+ <=> Glycerone phosphate + NADH + H+ (R00842, EC 1.1.1.94). Catalysed by glycerol-3-phosphate dehydrogenase (NAD(P)+): QA635_01465.
* sn-Glycerol 3-phosphate <=> Glycerone phosphate. sn-Glycerol 3-phosphate + NADP+ <=> Glycerone phosphate + NADPH + H+ (R00844, EC 1.1.1.94). Catalysed by glycerol-3-phosphate dehydrogenase (NAD(P)+): QA635_01465.
* sn-Glycerol 3-phosphate <=> Glycerol. ATP + Glycerol <=> ADP + sn-Glycerol 3-phosphate (R00847, EC 2.7.1.30). Catalysed by glycerol kinase: glpK (QA635_04980).
* sn-Glycerol 3-phosphate <=> Glycerone phosphate. sn-Glycerol 3-phosphate + FAD <=> Glycerone phosphate + FADH2 (R00848, EC 1.1.5.3). Catalysed by glycerol-3-phosphate dehydrogenase: QA635_06605, glpD (QA635_10265).
* sn-Glycerol 3-phosphate <=> 1-Acyl-sn-glycerol 3-phosphate. Acyl phosphate + sn-Glycerol 3-phosphate <=> 1-Acyl-sn-glycerol 3-phosphate + Orthophosphate (R12241, EC 2.3.1.275). Catalysed by acyl phosphate:glycerol-3-phosphate acyltransferase: plsY (QA635_17635), plsY (QA635_20000).
* 1,2-Diacyl-sn-glycerol <=> Phosphatidate. ATP + 1,2-Diacyl-sn-glycerol <=> ADP + Phosphatidate (R02240, EC 2.7.1.107). Catalysed by diacylglycerol kinase (ATP): QA635_25865.
* N-Acetyl-D-glucosamine 6-phosphate <=> D-Glucosamine 6-phosphate. N-Acetyl-D-glucosamine 6-phosphate + H2O <=> D-Glucosamine 6-phosphate + Acetate (R02059, EC 3.5.1.25). Catalysed by N-acetylglucosamine-6-phosphate deacetylase: nagA (QA635_14320).
* N-Acetyl-D-glucosamine 6-phosphate <=> N-Acetylmuramic acid 6-phosphate. (R)-Lactate + N-Acetyl-D-glucosamine 6-phosphate <=> N-Acetylmuramic acid 6-phosphate + H2O (R08555, EC 4.2.1.126). Catalysed by N-acetylmuramic acid 6-phosphate etherase: QA635_14310.
* 1-Aminocyclopropane-1-carboxylate <=> 2-Oxobutanoate. 1-Aminocyclopropane-1-carboxylate + H2O <=> 2-Oxobutanoate + Ammonia (R00997, EC 3.5.99.7). Catalysed by 1-aminocyclopropane-1-carboxylate deaminase: QA635_02995.
* Pectate <=> D-Galacturonate. Pectate + H2O <=> D-Galacturonate + Pectate (R01982, EC 3.2.1.15). Catalysed by polygalacturonase: QA635_32440.
* Ethanolamine <=> Acetaldehyde. Ethanolamine <=> Acetaldehyde + Ammonia (R00749, EC 4.3.1.7). Catalysed by ethanolamine ammonia-lyase large subunit: QA635_28565; ethanolamine ammonia-lyase small subunit: eutC (QA635_28555).
* CDP-diacylglycerol <=> Phosphatidylglycerophosphate. CDP-diacylglycerol + sn-Glycerol 3-phosphate <=> CMP + Phosphatidylglycerophosphate (R01801, EC 2.7.8.5). Catalysed by CDP-diacylglycerol---glycerol-3-phosphate 3-phosphatidyltransferase: pgsA (QA635_35885).
* CDP-diacylglycerol + Phosphatidylglycerol <=> Cardiolipin. Phosphatidylglycerol + CDP-diacylglycerol <=> Cardiolipin + CMP (R02030, EC 2.7.8.41). Catalysed by cardiolipin synthase (CMP-forming): QA635_24295.
* D-Glucose 6-phosphate <=> D-Fructose 6-phosphate (R00771, EC 5.3.1.9). Catalysed by transaldolase / glucose-6-phosphate isomerase: QA635_12690.
* D-Ornithine <=> 5-Amino-2-oxopentanoic acid. D-Ornithine + 2-Oxo acid <=> 5-Amino-2-oxopentanoic acid + D-Amino acid (R02459, EC 2.6.1.21). Catalysed by D-alanine transaminase: QA635_36505.
* Glutathione <=> Cys-Gly. Glutathione + H2O <=> Cys-Gly + L-Glutamate (R00494, EC 3.4.19.13). Catalysed by gamma-glutamyltranspeptidase / glutathione hydrolase: ggt (QA635_00340), ggt (QA635_01405), QA635_09435, ggt (QA635_10120), QA635_12000, ggt (QA635_25550), QA635_26765, QA635_29160.
* Cys-Gly <=> Glycine + L-Cysteine. Cys-Gly + H2O <=> L-Cysteine + Glycine (R00899, EC 3.4.11.1). Catalysed by leucyl aminopeptidase: QA635_24350, QA635_38275.
* Glutathione <=> (5-L-Glutamyl)-L-amino acid. Glutathione + L-Amino acid <=> Cys-Gly + (5-L-Glutamyl)-L-amino acid (R01262, EC 2.3.2.2). Catalysed by gamma-glutamyltranspeptidase / glutathione hydrolase: ggt, QA635_09435, QA635_12000, QA635_26765, QA635_29160.
* Glutathione <=> R-S-Glutathione. RX + Glutathione <=> Halide + R-S-Glutathione (R03522, EC 2.5.1.18). Catalysed by glutathione S-transferase: QA635_00285, QA635_00665, QA635_01380, QA635_03260, QA635_06955, QA635_07045, QA635_10555, QA635_12880, QA635_16430, QA635_19700, QA635_20820, QA635_23130, QA635_23430, QA635_24740, QA635_24990, QA635_25030, QA635_36720, QA635_37195, QA635_37285, QA635_38400, gstA (QA635_38550), QA635_39540.
* R-S-Glutathione <=> R-S-Cysteinylglycine. R-S-Glutathione + H2O <=> R-S-Cysteinylglycine + L-Glutamate (R03916, EC 2.3.2.2). Catalysed by gamma-glutamyltranspeptidase / glutathione hydrolase: ggt, QA635_09435, QA635_12000, QA635_26765, QA635_29160.
* R-S-Cysteinylglycine <=> S-Substituted L-cysteine. R-S-Cysteinylglycine + H2O <=> S-Substituted L-cysteine + Glycine (R04951, EC 3.4.11.1). Catalysed by leucyl aminopeptidase: QA635_24350, QA635_38275.
* Glutathione disulfide <=> Glutathione. 2 Glutathione + NADP+ <=> Glutathione disulfide + NADPH + H+ (R00115, EC 1.8.1.7). Catalysed by glutathione reductase (NADPH): gor (QA635_25890).
* Glutathione <=> 5-Oxoproline + Cys-Gly. Glutathione <=> Cys-Gly + 5-Oxoproline (R11861, EC 4.3.2.7). Catalysed by glutathione-specific gamma-glutamylcyclotransferase: QA635_05915.
* Glutathione disulfide <=> Glutathione. Hydrogen peroxide + 2 Glutathione <=> Glutathione disulfide + 2 H2O (R00274, EC 1.11.1.9). Catalysed by glutathione peroxidase: QA635_12800, QA635_24190.
* Glutathione disulfide <=> Glutathione. 2 Glutathione + ROOH <=> Glutathione disulfide + H2O + ROH (R12578, EC 1.11.1.27). Catalysed by glutaredoxin/glutathione-dependent peroxiredoxin: QA635_37670.
* L-Fuculose 1-phosphate <=> Glycerone phosphate. L-Fuculose 1-phosphate <=> Glycerone phosphate + (S)-Lactaldehyde (R02262, EC 4.1.2.17). Catalysed by L-fuculose-phosphate aldolase: QA635_12230.
* L-Fucose <=> L-Fucono-1,5-lactone. L-Fucose + NAD+ <=> L-Fucono-1,5-lactone + NADH + H+ (R08926, EC 1.1.1.122). Catalysed by D-threo-aldose 1-dehydrogenase: QA635_09585.
* L-Fucono-1,5-lactone <=> L-Fuconate. L-Fucono-1,5-lactone + H2O <=> L-Fuconate (R10689, EC 3.1.1.120). Catalysed by L-fucono-1,5-lactonase: QA635_09590.
* Nitroalkane <=> Nitrite. Ethylnitronate + Oxygen + Reduced FMN <=> Acetaldehyde + Nitrite + FMN + H2O (R00025, EC 1.13.12.16). Catalysed by nitronate monooxygenase: QA635_05710, QA635_20070, QA635_20075, QA635_37600, QA635_37620.
* Peptide <=> L-Proline. Peptide + H2O <=> L-Proline + Peptide (R00135, EC 3.4.11.5). Catalysed by proline iminopeptidase: pip (QA635_12750).
* (R)-Malate <=> Pyruvate. (R)-Malate + NAD+ <=> Pyruvate + CO2 + NADH + H+ (R00215, EC 1.1.1.83). Catalysed by tartrate dehydrogenase/decarboxylase / D-malate dehydrogenase: QA635_28940, QA635_37155.
* 4-Hydroxy-2-oxoglutarate <=> Glyoxylate. 4-Hydroxy-2-oxoglutarate <=> Pyruvate + Glyoxylate (R00470, EC 4.1.3.42). Catalysed by 2-dehydro-3-deoxyphosphogluconate aldolase / (4S)-4-hydroxy-2-oxoglutarate aldolase: eda.
* L-Asparagine <=> L-Aspartate. L-Asparagine + H2O <=> L-Aspartate + Ammonia (R00485, EC 3.5.1.1). Catalysed by L-asparaginase: QA635_06250.
* Formamide <=> Ammonia. Formamide + H2O <=> Formate + Ammonia (R00524, EC 3.5.1.49). Catalysed by formamidase: QA635_26950.
* Nitrile <=> Ammonia. Nitrile + 2 H2O <=> Carboxylate + Ammonia (R00540, EC 3.5.5.1). Catalysed by nitrilase: QA635_06690, QA635_19800, QA635_22490.
* L-Asparagine <=> L-Aspartate. ATP + L-Aspartate + L-Glutamine + H2O <=> AMP + Diphosphate + L-Asparagine + L-Glutamate (R00578, EC 6.3.5.4). Catalysed by asparagine synthase (glutamine-hydrolysing): asnB (QA635_02885), asnB (QA635_09315), asnB (QA635_15445), asnB (QA635_15485), asnB (QA635_15525), asnB (QA635_15590), QA635_34265.
* ITP <=> IMP. ITP + H2O <=> IMP + Diphosphate (R00720, EC 3.6.1.66). Catalysed by XTP/dITP diphosphohydrolase: rdgB; nucleoside triphosphate diphosphatase: mazG.
* ITP <=> IDP. ATP + IDP <=> ADP + ITP (R00722, EC 2.7.4.6). Catalysed by nucleoside-diphosphate kinase: ndk.
* Ethanol <=> Acetaldehyde. Ethanol + NAD+ <=> Acetaldehyde + NADH + H+ (R00754, EC 1.1.1.1). Catalysed by alcohol dehydrogenase: QA635_01995, QA635_29500; S-(hydroxymethyl)glutathione dehydrogenase / alcohol dehydrogenase: QA635_14765, QA635_27395, QA635_39630; alcohol dehydrogenase, propanol-preferring: QA635_29500, QA635_24385, QA635_30535.
* D-Sorbitol <=> D-Fructose. D-Sorbitol + NAD+ <=> D-Fructose + NADH + H+ (R00875, EC 1.1.1.14, 1.1.1.-). Catalysed by L-iditol 2-dehydrogenase: QA635_15285; galactitol 2-dehydrogenase / sorbitol dehydrogenase: QA635_11210.
* Dolichyl phosphate D-mannose <=> GDP-mannose + Dolichyl phosphate. GDP-mannose + Dolichyl phosphate <=> GDP + Dolichyl phosphate D-mannose (R01009, EC 2.4.1.83). Catalysed by dolichol-phosphate mannosyltransferase: QA635_17230.
* D-Ribose <=> D-Ribose 5-phosphate. ATP + D-Ribose <=> ADP + D-Ribose 5-phosphate (R01051, EC 2.7.1.15). Catalysed by ribokinase: rbsK (QA635_29300), QA635_31400.
* O-Acetyl-L-homoserine <=> L-Homocysteine. O-Acetyl-L-homoserine + Hydrogen sulfide <=> L-Homocysteine + Acetate (R01287, EC 2.5.1.49). Catalysed by O-acetylhomoserine (thiol)-lyase: QA635_20645, QA635_29760, QA635_31825.
* Phenyllactate <=> Phenylpyruvate. Phenyllactate + NAD+ <=> Phenylpyruvate + NADH + H+ (R01370, EC 1.1.1.237). Catalysed by hydroxycarboxylate dehydrogenase B: QA635_28615.
* Phenyllactate <=> Phenylpyruvate. Phenyllactate + NADP+ <=> Phenylpyruvate + NADPH + H+ (R01371, EC 1.1.1.237). Catalysed by hydroxycarboxylate dehydrogenase B: QA635_28615.
* 5-Methylcytosine <=> Thymine. 5-Methylcytosine + H2O <=> Thymine + Ammonia (R01411, EC 3.5.4.1). Catalysed by cytosine/creatinine deaminase: QA635_29870.
* D-Xylose <=> D-Xylonolactone. D-Xylose + NAD+ <=> D-Xylonolactone + NADH + H+ (R01429, EC 1.1.1.175). Catalysed by D-xylose 1-dehydrogenase: QA635_09535.
* D-Xylonate <=> 2-Dehydro-3-deoxy-D-xylonate. D-Xylonate <=> 2-Dehydro-3-deoxy-D-xylonate + H2O (R02429, EC 4.2.1.82). Catalysed by xylonate dehydratase: QA635_25440.
* Cob(I)alamin <=> Cobamide coenzyme. ATP + Cob(I)alamin <=> Triphosphate + Cobamide coenzyme (R01492, EC 2.5.1.17). Catalysed by cob(I)alamin adenosyltransferase: QA635_05750; cob(I)alamin adenosyltransferase: cobO.
* Deoxycytidine <=> dCMP. dCMP + H2O <=> Deoxycytidine + Orthophosphate (R01664, EC 3.1.3.5, 3.1.3.89). Catalysed by 5'-nucleotidase: QA635_30730; 5'/3'-nucleotidase: surE; 5'-nucleotidase: QA635_13020.
* Pyridoxal <=> Pyridoxamine. Pyridoxamine + H2O + Oxygen <=> Pyridoxal + Ammonia + Hydrogen peroxide (R01710, EC 1.4.3.5). Catalysed by pyridoxamine 5'-phosphate oxidase: pdxH.
* Pyridoxal <=> Pyridoxine. Pyridoxine + Oxygen <=> Pyridoxal + Hydrogen peroxide (R01711, EC 1.4.3.5). Catalysed by pyridoxamine 5'-phosphate oxidase: pdxH.
* (R)-S-Lactoylglutathione <=> (R)-Lactate. (R)-S-Lactoylglutathione + H2O <=> Glutathione + (R)-Lactate (R01736, EC 3.1.2.6). Catalysed by hydroxyacylglutathione hydrolase: gloB (QA635_40840), QA635_41225.
* O-Acetyl-L-homoserine <=> L-Homoserine. Acetyl-CoA + L-Homoserine <=> CoA + O-Acetyl-L-homoserine (R01776, EC 2.3.1.31). Catalysed by homoserine O-acetyltransferase/O-succinyltransferase: QA635_05970, QA635_06820, QA635_09955, QA635_10760, QA635_26855.
* Quinate <=> 3-Dehydroquinate. Quinate + NAD+ <=> 3-Dehydroquinate + NADH + H+ (R01872, EC 1.1.1.24). Catalysed by quinate/shikimate dehydrogenase (NAD+): QA635_41010.
* D-Glucosamine <=> D-Glucosamine 6-phosphate. ATP + D-Glucosamine <=> ADP + D-Glucosamine 6-phosphate (R01961, EC 2.7.1.8). Catalysed by glucosamine kinase: QA635_14315.
* O-Acetyl-L-homoserine <=> L-Homocysteine. O-Acetyl-L-homoserine + Thiosulfate + Thioredoxin + H+ <=> L-Homocysteine + Sulfite + Thioredoxin disulfide + Acetate (R02026). Catalysed by O-acetylhomoserine (thiol)-lyase: QA635_20645, QA635_29760, QA635_31825.
* Imidazole-4-acetaldehyde <=> Imidazole-4-acetate. Imidazole-4-acetaldehyde + NAD+ + H2O <=> Imidazole-4-acetate + NADH + H+ (R04065, EC 1.2.1.3). Catalysed by aldehyde dehydrogenase (NAD+): QA635_07720, QA635_29355, QA635_29425, QA635_31410, QA635_36595.
* N-Methylhistamine <=> Methylimidazole acetaldehyde. N-Methylhistamine + H2O + Oxygen <=> Methylimidazole acetaldehyde + Ammonia + Hydrogen peroxide (R04674, EC 1.4.3.4). Catalysed by monoamine oxidase: QA635_01620, QA635_31075.
* Nicotinamide-beta-riboside <=> Nicotinamide D-ribonucleotide. Nicotinamide D-ribonucleotide + H2O <=> Nicotinamide-beta-riboside + Orthophosphate (R02323, EC 3.1.3.5). Catalysed by 5'-nucleotidase: QA635_30730; 5'/3'-nucleotidase: surE.
* Nicotinamide D-ribonucleotide <=> NAD+. NAD+ + H2O <=> AMP + Nicotinamide D-ribonucleotide (R00103, EC 3.6.1.22, 3.6.1.9). Catalysed by NAD+ diphosphatase: nudC; nucleoside triphosphate diphosphatase: mazG.
* Nicotinamide D-ribonucleotide <=> NAD+. ATP + Nicotinamide D-ribonucleotide <=> Diphosphate + NAD+ (R00137, EC 2.7.7.18). Catalysed by nicotinate-nucleotide adenylyltransferase: QA635_02280.
* Nicotinamide D-ribonucleotide <=> Nicotinate D-ribonucleotide. Nicotinamide D-ribonucleotide + H2O <=> Nicotinate D-ribonucleotide + Ammonia (R02322, EC 3.5.1.42). Catalysed by nicotinamide-nucleotide amidase: QA635_21820.
* 2-Dehydro-3-deoxy-L-rhamnonate <=> 2,4-Diketo-3-deoxy-L-fuconate. 2-Dehydro-3-deoxy-L-rhamnonate + NAD+ <=> 2,4-Diketo-3-deoxy-L-fuconate + NADH + H+ (R11339, EC 1.1.1.401). Catalysed by 2-dehydro-3-deoxy-L-rhamnonate dehydrogenase (NAD+): QA635_25450.
* 2,4-Diketo-3-deoxy-L-fuconate <=> (S)-Lactate. 2,4-Diketo-3-deoxy-L-fuconate + H2O <=> (S)-Lactate + Pyruvate (R10691, EC 3.7.1.26). Catalysed by 2,4-didehydro-3-deoxy-L-rhamnonate hydrolase: QA635_06125.
* Deoxyuridine <=> dUMP. dUMP + H2O <=> Deoxyuridine + Orthophosphate (R02102, EC 3.1.3.5, 3.1.3.89). Catalysed by 5'-nucleotidase: QA635_30730; 5'/3'-nucleotidase: surE; 5'-nucleotidase: QA635_13020.
* (R)-Lactaldehyde <=> Methylglyoxal. (R)-Lactaldehyde + NAD+ <=> Methylglyoxal + NADH + H+ (R02527, EC 1.1.1.79). Catalysed by glyoxylate/hydroxypyruvate reductase: QA635_37270.
* (R)-S-Lactoylglutathione <=> Methylglyoxal. (R)-S-Lactoylglutathione <=> Glutathione + Methylglyoxal (R02530, EC 4.4.1.5). Catalysed by lactoylglutathione lyase: QA635_23125, QA635_35970.
* beta-D-Fructose 6-phosphate <=> alpha-D-Glucose 6-phosphate. alpha-D-Glucose 6-phosphate <=> beta-D-Fructose 6-phosphate (R02740, EC 5.3.1.9). Catalysed by transaldolase / glucose-6-phosphate isomerase: QA635_12690.
* 2-Deoxy-D-ribose 5-phosphate <=> D-Glyceraldehyde 3-phosphate. 2-Deoxy-D-ribose 5-phosphate <=> D-Glyceraldehyde 3-phosphate + Acetaldehyde (R01066, EC 4.1.2.4). Catalysed by deoxyribose-phosphate aldolase: deoC (QA635_31415).
* 2-Deoxy-D-ribose 5-phosphate <=> Deoxyribose. 2-Deoxy-D-ribose 5-phosphate + ADP <=> Deoxyribose + ATP (R02750, EC 2.7.1.15). Catalysed by ribokinase: rbsK, QA635_31400.
* 3-Oxoacyl-[acyl-carrier protein] <=> (3R)-3-Hydroxyacyl-[acyl-carrier protein]. (3R)-3-Hydroxyacyl-[acyl-carrier protein] + NADP+ <=> 3-Oxoacyl-[acyl-carrier protein] + NADPH + H+ (R02767, EC 1.1.1.100). Catalysed by 3-oxoacyl-[acyl-carrier protein] reductase: QA635_06145, fabG, QA635_25720, QA635_26690, QA635_29960, QA635_30100, QA635_37475, QA635_37820, QA635_37825.
* (3R)-3-Hydroxyacyl-[acyl-carrier protein] <=> trans-2,3-Dehydroacyl-[acyl-carrier protein]. (3R)-3-Hydroxyacyl-[acyl-carrier protein] <=> trans-2,3-Dehydroacyl-[acyl-carrier protein] + H2O (R10208, EC 4.2.1.59). Catalysed by 3-hydroxyacyl-[acyl-carrier protein] dehydratase / trans-2-decenoyl-[acyl-carrier protein] isomerase: fabA; 3-hydroxyacyl-[acyl-carrier-protein] dehydratase: fabZ, QA635_25620.
* UDP-N-acetylmuramoyl-L-alanine <=> UDP-N-acetylmuramoyl-L-alanyl-D-glutamate. ATP + UDP-N-acetylmuramoyl-L-alanine + D-Glutamate <=> ADP + Orthophosphate + UDP-N-acetylmuramoyl-L-alanyl-D-glutamate (R02783, EC 6.3.2.9). Catalysed by UDP-N-acetylmuramoylalanine--D-glutamate ligase: murD (QA635_13475).
* UDP-N-acetylmuramoyl-L-alanyl-gamma-D-glutamyl-L-lysine <=> UDPMurNAc(oyl-L-Ala-D-gamma-Glu-L-Lys-D-Ala-D-Ala). ATP + UDP-N-acetylmuramoyl-L-alanyl-gamma-D-glutamyl-L-lysine + D-Alanyl-D-alanine <=> ADP + Orthophosphate + UDPMurNAc(oyl-L-Ala-D-gamma-Glu-L-Lys-D-Ala-D-Ala) (R04573, EC 6.3.2.10). Catalysed by UDP-N-acetylmuramoyl-tripeptide--D-alanyl-D-alanine ligase: QA635_13465.
